One subsystem of Betaproteobacteria_bacterium (AuReMe/HoloInteract), a genome-scale metabolic model of Betaproteobacteria bacterium: 4 reactions and 5 genes.

reaction | equation | compartment | EC | gene rule | PMID
2,3,4-saturated fatty acyl-CoA synthetase | a 2,3,4-saturated fatty acid + CoA + ATP => a 2,3,4-saturated fatty acyl CoA + diphosphate + AMP | cytosol | - | IPN24_19420 | -
enoyl-CoA hydratase | a (2E)-2-enoyl-CoA + H2O => a 2,3,4-saturated (3S)-3-hydroxyacyl-CoA | cytosol | - | (IPN24_15650) or (IPN24_00865) | -
3-hydroxyacyl-CoA dehydrogenase | a 2,3,4-saturated (3S)-3-hydroxyacyl-CoA + NAD+ => a 2,3,4-saturated 3-oxoacyl-CoA + NADH + H+ | cytosol | - | IPN24_15690 | -
acetyl-CoA C-acyltransferase | a 2,3,4-saturated 3-oxoacyl-CoA + CoA => a 2,3,4-saturated fatty acyl CoA + acetyl-CoA | cytosol | - | IPN24_19440 | -

Genes: IPN24_19420, IPN24_15650, IPN24_00865, IPN24_19440, IPN24_15690

Subsystem: fatty acid beta-oxidation II (peroxisome)